Edwardsiella_ictaluri_Metacyc (JunGeng/Microbiota-D3): sucrose biosynthesis I (from photosynthesis)
Organism: Edwardsiella ictaluri
5 reactions and 8 genes.

1. fructose-1,6-bisphosphatase;fructose 1,6-bisphosphatase;fructose-1,6-biphosphate phosphatase, EC 3.1.3.11
   beta-D-fructose 1,6-bisphosphate + H2O => beta-D-fructofuranose 6-phosphate + phosphate  (system)
   Genes: fbp or DB741_RS12980 or phoA or glpX

2. phosphohexose isomerase;phosphoglucose isomerase;glucose-6-phosphate isomerase;Glucose-6-phosphate isomerase;glucose 6-phosphate isomerase, EC 5.3.1.9
   D-glucose-6-phosphate <=> beta-D-fructofuranose 6-phosphate  (system)
   Genes: pgi

3. fructose-bisphosphate aldolase;fructose-1,6-bisphosphate aldolase;D-fructose-1,6-bisphosphate D-glyceraldehyde-3-phosphate-lyase (glycerone-phosphate-forming);fructose bisphosphate aldolase;D-fructose 1,6-bisphosphate aldolase, EC 4.1.2.13
   beta-D-fructose 1,6-bisphosphate <=> glycerone phosphate + D-glyceraldehyde 3-phosphate  (system)
   Genes: fbaA

4. glyceraldehyde-3-phosphate dehydrogenase;NAD-dependent glyceraldehyde-3-phosphate dehydrogenase;NAD+-dependent glyceraldehyde-3-phosphate dehydrogenase;glyceraldehyde 3-phosphate dehydrogenase, EC 1.2.1.12
   D-glyceraldehyde 3-phosphate + NAD+ + phosphate <=> 3-phospho-D-glyceroyl-phosphate + NADH + H+  (system)
   Genes: gapA

5. phosphoglycerate kinase;3-phosphoglycerate kinase, EC 2.7.2.3
   ATP + 3-phospho-D-glycerate <=> ADP + 3-phospho-D-glyceroyl-phosphate  (system)
   Genes: pgk